Glycolysis / Gluconeogenesis in Streptococcus suis D12
Subsystem of Path2Models BMID000000142196, a genome-scale metabolic model of Streptococcus suis D12. It holds 41 reactions and 37 genes.
The model assigns no subsystems; reactions are grouped by the KEGG pathway of their KEGG reaction, so a group may be only a fragment of its pathway. Arrows are two-way because the pipeline did not curate directions.

- D-fructofuranose 1,6-bisphosphate(4-) <-> D-glyceraldehyde 3-phosphate + glycerone phosphate in the intracellular. D-fructose-1,6-bisphosphate D-glyceraldehyde-3-phosphate-lyase (glycerone-phosphate-forming) (EC 4.1.2.13), encoded by SSUD12_0326. KEGG R01068, R01070.
- H(+) + NADH(2-) + 3-phosphonato-D-glyceroyl phosphate(4-) <-> D-glyceraldehyde 3-phosphate + NAD(+) + phosphate in the intracellular. D-glyceraldehyde-3-phosphate:NAD+ oxidoreductase (phosphorylating) (EC 1.2.1.12, 1.2.1.13, 1.2.1.59), encoded by SSUD12_0151. KEGG R01061.
- glycerone phosphate <-> D-glyceraldehyde 3-phosphate in the intracellular. D-glyceraldehyde-3-phosphate aldose-ketose-isomerase (EC 5.3.1.1), encoded by SSUD12_0523. KEGG R01015.
- H(+) + 3-phosphonato-D-glyceroyl phosphate(4-) + NADPH <-> NADP(+) + D-glyceraldehyde 3-phosphate + phosphate in the intracellular. D-glyceraldehyde-3-phosphate:NADP+ oxidoreductase (phosphorylating) (EC 1.2.1.13, 1.2.1.59), encoded by SSUD12_0151. KEGG R01063.
- H(+) + NADPH + acetaldehyde <-> ethanol + NADP(+) in the intracellular. Ethanol:NADP+ oxidoreductase (EC 1.1.1.1, 1.1.1.184, 1.1.1.191, 1.1.1.2, 1.1.1.21, 1.1.1.215, 1.1.1.263, 1.1.1.265, 1.1.1.283, 1.1.1.71, 1.1.1.72, 1.1.1.79, 1.1.1.91), encoded by SSUD12_0256 or SSUD12_0257. KEGG R00746.
- H(+) + NADH(2-) + acetaldehyde <-> ethanol + NAD(+) in the intracellular. ethanol:NAD+ oxidoreductase (EC 1.1.1.1, 1.1.1.6, 1.1.1.71, 1.1.1.78), encoded by SSUD12_0256 or SSUD12_0257. KEGG R00754.
- 2 H(+) + 2 ferrocytochrome c + acetaldehyde <-> 2 ferricytochrome c + ethanol in the intracellular. ethanol:cytochrome c oxidoreductase (EC 1.1.2.8), encoded by SSUD12_0256 or SSUD12_0257. KEGG R05198.
- 2 H(+) + 2 a reduced cytochrome cL + acetaldehyde <-> ethanol + 2 Cytochrome cL in the intracellular. ethanol:cytochrome c oxidoreductase (EC 1.1.2.7), encoded by SSUD12_0256 or SSUD12_0257. KEGG R09127.
- H(+) + NADH(2-) + pyruvate <-> (S)-lactate + NAD(+) in the intracellular. (S)-Lactate:NAD+ oxidoreductase (EC 1.1.1.27), encoded by SSUD12_0836. KEGG R00703.
- H(+) + NADH(2-) + Enzyme N6-(lipoyl)lysine <-> dihydrolipoylprotein + NAD(+) in the intracellular. enzyme N6-(dihydrolipoyl)lysine:NAD+ oxidoreductase (EC 1.8.1.4), encoded by SSUD12_1812 or SSUD12_1813 or SSUD12_1814 or SSUD12_1815. KEGG R07618.
- dihydrolipoylprotein + acetyl-CoA(4-) <-> CoA + [Dihydrolipoyllysine-residue acetyltransferase] S-acetyldihydrolipoyllysine in the intracellular. acetyl-CoA:enzyme N6-(dihydrolipoyl)lysine S-acetyltransferase (EC 2.3.1.12), encoded by SSUD12_1813 or SSUD12_1812 or SSUD12_1814 or SSUD12_1815. KEGG R02569.
- H(+) + [Dihydrolipoyllysine-residue acetyltransferase] S-acetyldihydrolipoyllysine + Thiamine diphosphate <-> 2-Hydroxyethyl-ThPP + Enzyme N6-(lipoyl)lysine in the intracellular. R03270 (EC 1.2.4.1), encoded by SSUD12_1814 or SSUD12_1815 or SSUD12_1812 or SSUD12_1813. KEGG R03270.
- H(+) + H(+) + pyruvate + Thiamine diphosphate <-> CO(2) + 2-Hydroxyethyl-ThPP in the intracellular. pyruvate:thiamin diphosphate acetaldehydetransferase (decarboxylating) (EC 1.2.4.1, 2.2.1.6, 4.1.1.1), encoded by SSUD12_1814 or SSUD12_1815 or SSUD12_1860 or SSUD12_1861 or SSUD12_1812 or SSUD12_1813. KEGG R00014.
- H(+) + CO(2) + reduced ferredoxin + acetyl-CoA(4-) <-> CoA + oxidized ferredoxin + pyruvate in the intracellular. pyruvate:ferredoxin 2-oxidoreductase (CoA-acetylating) (EC 1.2.7.-, 1.2.7.1), encoded by SSUD12_0188 or SSUD12_1099 or SSUD12_1812 or SSUD12_1813 or SSUD12_1814 or SSUD12_1815. KEGG R01196.
- pyruvate + ATP <-> H(+) + ADP + phosphoenolpyruvate in the intracellular. ATP:pyruvate 2-O-phosphotransferase (EC 2.7.1.40), encoded by SSUD12_1393 or SSUD12_0949. KEGG R00200.
- H2O + phosphoenolpyruvate <-> 2-phospho-D-glycerate in the intracellular. 2-phospho-D-glycerate hydro-lyase (phosphoenolpyruvate-forming) (EC 4.2.1.11), encoded by SSUD12_1475. KEGG R00658.
- 3-phospho-D-glycerate <-> 2-phospho-D-glycerate in the intracellular. 2-Phospho-D-glycerate 2,3-phosphomutase (EC 5.4.2.1, 5.4.2.4), encoded by SSUD12_0275 or SSUD12_0511 or SSUD12_1594 or SSUD12_1803 or SSUD12_1804. KEGG R01518.
- CO(2) + ADP + phosphoenolpyruvate <-> ATP + oxaloacetate in the intracellular. ATP:oxaloacetate carboxy-lyase (transphosphorylating;phosphoenolpyruvate-forming) (EC 4.1.1.49), encoded by SSUD12_0519. KEGG R00341.
- H(+) + oxaloacetate + GTP <-> CO(2) + GDP(2-) + phosphoenolpyruvate in the intracellular. GTP:oxaloacetate carboxy-lyase (adding GTP;phosphoenolpyruvate-forming) (EC 4.1.1.32), encoded by SSUD12_0519. KEGG R00431.
- H(+) + CO(2) + phosphoenolpyruvate + IDP <-> ITP(3-) + oxaloacetate in the intracellular. ITP:oxaloacetate carboxy-lyase (adding ITP; phosphoenolpyruvate-forming) (EC 4.1.1.32, 4.1.1.49), encoded by SSUD12_0519. KEGG R00726.
- H(+) + D-fructofuranose 1,6-bisphosphate(4-) + ADP <-> ATP + beta-D-fructofuranose 6-phosphate(2-) in the intracellular. ATP:D-fructose-6-phosphate 1-phosphotransferase (EC 2.7.1.11), encoded by SSUD12_1394. KEGG R00756, R04779.
- beta-D-fructofuranose 6-phosphate(2-) <-> alpha-D-glucose 6-phosphate(2-) in the intracellular. alpha-D-Glucose 6-phosphate ketol-isomerase (EC 5.3.1.9), encoded by SSUD12_2023. KEGG R02740.
- 2 H(+) + alpha-D-glucose 6-phosphate(2-) + Protein histidine <-> D-glucopyranose + Protein N(pi)-phospho-L-histidine in the intracellular. Protein-N(pai)-phosphohistidine:sugar N(pai)-phosphotransferase (EC 2.7.1.69), encoded by SSUD12_0375 or SSUD12_0544. KEGG R02738.
- 2 H(+) + arbutin 6-phosphate + Protein histidine <-> hydroquinone O-beta-D-glucopyranoside + Protein N(pi)-phospho-L-histidine in the intracellular. Protein-N(pai)-phosphohistidine:sugar N(pai)-phosphotransferase (EC 2.7.1.69), encoded by SSUD12_0375. KEGG R05132.
- 2 H(+) + salicin-6-phosphate + Protein histidine <-> salicin + Protein N(pi)-phospho-L-histidine in the intracellular. Protein-N(pai)-phosphohistidine:sugar N(pai)-phosphotransferase (EC 2.7.1.69), encoded by SSUD12_0375. KEGG R04394.
- alpha-D-glucose 6-phosphate(2-) <-> alpha-D-glucose 1-phosphate(2-) in the intracellular. alpha-D-Glucose 1-phosphate 1,6-phosphomutase (EC 5.4.2.10, 5.4.2.2, 5.4.2.5, 5.4.2.6, 5.4.2.8), encoded by SSUD12_1118. KEGG R00959.
- alpha-D-glucose 6-phosphate(2-) <-> beta-D-glucose 6-phosphate(2-) in the intracellular. alpha-D-Glucose 6-phosphate ketol-isomerase (EC 5.1.3.15, 5.3.1.9), encoded by SSUD12_2023. KEGG R02739.
- beta-D-fructofuranose 6-phosphate(2-) <-> beta-D-glucose 6-phosphate(2-) in the intracellular. D-glucose-6-phosphate aldose-ketose-isomerase (EC 5.3.1.9), encoded by SSUD12_2023. KEGG R00771, R03321.
- H(+) + beta-D-glucose 6-phosphate(2-) + ADP <-> beta-D-glucose + ATP in the intracellular. ATP:beta-D-glucose 6-phosphotransferase (EC 2.7.1.1, 2.7.1.2), encoded by SSUD12_0957. KEGG R01600.
- beta-D-glucose <-> alpha-D-glucose in the intracellular. D-glucose 1-epimerase (EC 5.1.3.3), encoded by SSUD12_0436. KEGG R01602.
- H(+) + alpha-D-glucose 6-phosphate(2-) + ADP <-> ATP + alpha-D-glucose in the intracellular. ATP:alpha-D-glucose 6-phosphotransferase (EC 2.7.1.1, 2.7.1.2), encoded by SSUD12_0957. KEGG R01786.
- H2O + alpha-D-glucose 6-phosphate(2-) <-> phosphate + alpha-D-glucose in the intracellular. alpha-D-Glucose 6-phosphate phosphohydrolase (EC 3.1.3.9), encoded by SSUD12_0957. KEGG R01788.
- an oligophosphate + alpha-D-glucose <-> an oligophosphate + alpha-D-glucose 6-phosphate(2-) in the intracellular. Polyphosphate:D-glucose 6-phosphotransferase (EC 2.7.1.63), encoded by SSUD12_0957. KEGG R02189.
- beta-D-glucose + an oligophosphate <-> an oligophosphate + beta-D-glucose 6-phosphate(2-) in the intracellular. Polyphosphate:D-glucose 6-phosphotransferase (EC 2.7.1.63), encoded by SSUD12_0957. KEGG R02187.
- H2O + arbutin 6-phosphate <-> hydroquinone + beta-D-glucose 6-phosphate(2-) in the intracellular. Arbutin 6-phosphate glucohydrolase (EC 3.2.1.86), encoded by SSUD12_0175 or SSUD12_1802 or SSUD12_1805 or SSUD12_1806 or SSUD12_2055 or SSUD12_2056. KEGG R05133.
- H2O + salicin-6-phosphate <-> salicyl alcohol + beta-D-glucose 6-phosphate(2-) in the intracellular. Salicin 6-phosphate glucohydrolase (EC 3.2.1.86), encoded by SSUD12_0175 or SSUD12_1802 or SSUD12_1805 or SSUD12_1806 or SSUD12_2055 or SSUD12_2056. KEGG R05134.
- H(+) + AMP + beta-D-glucose 6-phosphate(2-) <-> beta-D-glucose + ADP in the intracellular. ADP:D-glucose 6-phosphotransferase (EC 2.7.1.147), encoded by SSUD12_0957. KEGG R09086.
- H(+) + AMP + alpha-D-glucose 6-phosphate(2-) <-> ADP + alpha-D-glucose in the intracellular. ADP:D-glucose 6-phosphotransferase (EC 2.7.1.147), encoded by SSUD12_0957. KEGG R09085.
- H2O + D-fructofuranose 1,6-bisphosphate(4-) <-> beta-D-fructofuranose 6-phosphate(2-) + phosphate in the intracellular. D-Fructose-1,6-bisphosphate 1-phosphohydrolase (EC 3.1.3.11), encoded by SSUD12_1394. KEGG R00762, R04780.
- H(+) + AMP + D-fructofuranose 1,6-bisphosphate(4-) <-> ADP + beta-D-fructofuranose 6-phosphate(2-) in the intracellular. ADP:D-fructose-6-phosphate 1-phosphotransferase (EC 2.7.1.146), encoded by SSUD12_1394. KEGG R05805, R09084.
- 3-phosphonato-D-glyceroyl phosphate(4-) + ADP <-> 3-phospho-D-glycerate + ATP in the intracellular. ATP:3-phospho-D-glycerate 1-phosphotransferase (EC 2.7.2.3), encoded by SSUD12_0152. KEGG R01512.

Genes: SSUD12_0326, SSUD12_0256, SSUD12_0257, SSUD12_1814, SSUD12_1815, SSUD12_1860, SSUD12_1861, SSUD12_1812, SSUD12_1813, SSUD12_0836, SSUD12_1393, SSUD12_0949, SSUD12_1475, SSUD12_0275, SSUD12_0511, SSUD12_1594, SSUD12_1803, SSUD12_1804, SSUD12_0151, SSUD12_0523, SSUD12_1394, SSUD12_0375, SSUD12_0544, SSUD12_2023, SSUD12_1118, SSUD12_0957, SSUD12_0436, SSUD12_0152, SSUD12_0175, SSUD12_1802, SSUD12_1805, SSUD12_1806, SSUD12_2055, SSUD12_2056, SSUD12_0188, SSUD12_1099, SSUD12_0519